Enterococcus faecalis ATCC 29212 (maitevs/proyecto_redes): Ascorbate and aldarate metabolism
Organism: Enterococcus faecalis ATCC 29212
3 reactions and 2 genes.
The model file names no subsystems; reactions are grouped by the subsystem or pathway that their identifiers have in BiGG, VMH, KEGG or MetaCyc, so a group may be only a fragment of its pathway.

1. 2, 3-Dioxo-L-Gulonate Decarboxylase (L-Lyxonate-Forming) (DOGULND1), EC 4.1.1.-
   (4R,5S)-4,5,6-trihydroxy-2,3-dioxohexanoate + H2O => CO2 + L-lyxonate  (cytosol)
   Genes: WP_002355939.1

2. 2, 3-Dioxo-L-Gulonate Decarboxylase (L-Xylonate-Forming) (DOGULND2), EC 4.1.1.-
   (4R,5S)-4,5,6-trihydroxy-2,3-dioxohexanoate + H2O => CO2 + L-xylonate  (cytosol)
   Genes: WP_002355939.1

3. D-glucarate hydro-lyase (GLCRHL)
   D-glucarate(2-) => 2-Dehydro-3-deoxy-D-glucarate + H2O  (cytosol)
   Genes: WP_010775986.1